blankName (kaist-sbml/BtaSBML2964): Transport reactions (part 19 of 19)
Organism: Homo sapiens
4054 reactions and 575 genes.

3919. Transport of 1-Pentadecanoylglycerophosphocholine, Sn1-Lpc (15:0), Vescicular (MAR11663)
   1-Pentadecanoylglycerophosphocholine, Sn1-Lpc (15:0) [extracellular] → 1-Pentadecanoylglycerophosphocholine, Sn1-Lpc (15:0) [cytosol]
   Evidence: PMID 10856719

3920. Transport of 1-Octadeca-Trienoylglycerophosphocholine, Sn1-Lpc (18:3, Delta 9, 12, 15) (MAR11599), EC 3.6.3.44, 3.6.3.1
   ATP [cytosol] + H2O [cytosol] + 1-Octadeca-Trienoylglycerophosphocholine, Sn1-Lpc (18:3, Delta 9, 12, 15) [cytosol] → ADP [cytosol] + H+ [cytosol] + Pi [cytosol] + 1-Octadeca-Trienoylglycerophosphocholine, Sn1-Lpc (18:3, Delta 9, 12, 15) [extracellular]
   Genes: ATP8B1 or ATP8B2 or ABCA1 or ATP10A
   Evidence: PMID 9070263, 11355874, 25947375

3921. Transport of 1-Octadeca-Trienoylglycerophosphocholine, Sn1-Lpc (18:3, Delta 9, 12, 15), Vescicular (MAR11664)
   1-Octadeca-Trienoylglycerophosphocholine, Sn1-Lpc (18:3, Delta 9, 12, 15) [extracellular] → 1-Octadeca-Trienoylglycerophosphocholine, Sn1-Lpc (18:3, Delta 9, 12, 15) [cytosol]
   Evidence: PMID 10856719

3922. Transport of 1-Octadeca-Trienoylglycerophosphocholine, Sn1-Lpc (18:3, Delta 6, 9, 12) (MAR11600), EC 3.6.3.44, 3.6.3.1
   ATP [cytosol] + H2O [cytosol] + 1-Octadeca-Trienoylglycerophosphocholine, Sn1-Lpc (18:3, Delta 6, 9, 12) [cytosol] → ADP [cytosol] + H+ [cytosol] + Pi [cytosol] + 1-Octadeca-Trienoylglycerophosphocholine, Sn1-Lpc (18:3, Delta 6, 9, 12) [extracellular]
   Genes: ATP8B1 or ATP8B2 or ABCA1 or ATP10A
   Evidence: PMID 9070263, 11355874, 25947375

3923. Transport of 1-Octadeca-Trienoylglycerophosphocholine, Sn1-Lpc (18:3, Delta 6, 9, 12), Vescicular (MAR11665)
   1-Octadeca-Trienoylglycerophosphocholine, Sn1-Lpc (18:3, Delta 6, 9, 12) [extracellular] → 1-Octadeca-Trienoylglycerophosphocholine, Sn1-Lpc (18:3, Delta 6, 9, 12) [cytosol]
   Evidence: PMID 10856719

3924. Transport of 1-NoNADecanoylglycerophosphocholine, Sn1-Lpc (19:0) (MAR11601), EC 3.6.3.44, 3.6.3.1
   ATP [cytosol] + H2O [cytosol] + 1-Nonadecanoylglycerophosphocholine, Sn1-Lpc (19:0) [cytosol] → ADP [cytosol] + H+ [cytosol] + Pi [cytosol] + 1-Nonadecanoylglycerophosphocholine, Sn1-Lpc (19:0) [extracellular]
   Genes: ATP8B1 or ATP8B2 or ABCA1 or ATP10A
   Evidence: PMID 9070263, 11355874, 25947375

3925. Transport of 1-NoNADecanoylglycerophosphocholine, Sn1-Lpc (19:0), Vescicular (MAR11666), EC 3.6.3.44, 3.6.3.1
   1-Nonadecanoylglycerophosphocholine, Sn1-Lpc (19:0) [extracellular] → 1-Nonadecanoylglycerophosphocholine, Sn1-Lpc (19:0) [cytosol]
   Evidence: PMID 10856719

3926. Transport of 1-Eicosenoylglycerophosphocholine (Delta 11) , Sn1-Lpc (20:1) (MAR11602), EC 3.6.3.44, 3.6.3.1
   ATP [cytosol] + H2O [cytosol] + 1-Eicosenoylglycerophosphocholine (Delta 11) ,Sn1-Lpc (20:1) [cytosol] → ADP [cytosol] + H+ [cytosol] + Pi [cytosol] + 1-Eicosenoylglycerophosphocholine (Delta 11) ,Sn1-Lpc (20:1) [extracellular]
   Genes: ATP8B1 or ATP8B2 or ABCA1 or ATP10A
   Evidence: PMID 9070263, 11355874, 25947375

3927. Transport of 1-Eicosenoylglycerophosphocholine (Delta 11) , Sn1-Lpc (20:1), Vescicular (MAR11667), EC 3.6.3.44, 3.6.3.1
   1-Eicosenoylglycerophosphocholine (Delta 11) ,Sn1-Lpc (20:1) [extracellular] → 1-Eicosenoylglycerophosphocholine (Delta 11) ,Sn1-Lpc (20:1) [cytosol]
   Evidence: PMID 10856719

3928. Transport of 1-Dihomo-Linolenoylglycerophosphocholine (20:3, Delta 8, 11, 14), Lysopc A C20:3 (MAR11603), EC 3.6.3.44, 3.6.3.1
   ATP [cytosol] + H2O [cytosol] + 1-Dihomo-Linolenoylglycerophosphocholine (20:3, Delta 8, 11, 14), Lysopc A C20:3 [cytosol] → ADP [cytosol] + H+ [cytosol] + Pi [cytosol] + 1-Dihomo-Linolenoylglycerophosphocholine (20:3, Delta 8, 11, 14), Lysopc A C20:3 [extracellular]
   Genes: ATP8B1 or ATP8B2 or ABCA1 or ATP10A
   Evidence: PMID 9070263, 11355874, 25947375

3929. Transport of 1-Dihomo-Linolenoylglycerophosphocholine (20:3, Delta 8, 11, 14), Lysopc A C20:3, Vescicular (MAR11668), EC 3.6.3.44, 3.6.3.1
   1-Dihomo-Linolenoylglycerophosphocholine (20:3, Delta 8, 11, 14), Lysopc A C20:3 [extracellular] → 1-Dihomo-Linolenoylglycerophosphocholine (20:3, Delta 8, 11, 14), Lysopc A C20:3 [cytosol]
   Evidence: PMID 10856719

3930. Transport of 1-Eicosatetraenoylglycerophosphocholine (Delta 8, 11, 14, 17), Sn1-Lpc (20:4) (MAR11604), EC 3.6.3.44, 3.6.3.1
   ATP [cytosol] + H2O [cytosol] + 1-Eicosatetraenoylglycerophosphocholine (Delta 8, 11, 14, 17), Sn1-Lpc (20:4) [cytosol] → ADP [cytosol] + H+ [cytosol] + Pi [cytosol] + 1-Eicosatetraenoylglycerophosphocholine (Delta 8, 11, 14, 17), Sn1-Lpc (20:4) [extracellular]
   Genes: ATP8B1 or ATP8B2 or ABCA1 or ATP10A
   Evidence: PMID 9070263, 11355874, 25947375

3931. Transport of 1-Eicosatetraenoylglycerophosphocholine (Delta 8, 11, 14, 17), Sn1-Lpc (20:4), Vescicular (MAR11669), EC 3.6.3.44, 3.6.3.1
   1-Eicosatetraenoylglycerophosphocholine (Delta 8, 11, 14, 17), Sn1-Lpc (20:4) [extracellular] → 1-Eicosatetraenoylglycerophosphocholine (Delta 8, 11, 14, 17), Sn1-Lpc (20:4) [cytosol]
   Evidence: PMID 10856719

3932. Transport of 1-Eicosapentenoylglycerophosphocholine (Delta 5, 8, 11, 14, 17), Sn1-Lpc (20:5) (MAR11605), EC 3.6.3.44, 3.6.3.1
   ATP [cytosol] + H2O [cytosol] + 1-Eicosapentenoylglycerophosphocholine (Delta 5, 8, 11, 14, 17), Sn1-Lpc (20:5) [cytosol] → ADP [cytosol] + H+ [cytosol] + Pi [cytosol] + 1-Eicosapentenoylglycerophosphocholine (Delta 5, 8, 11, 14, 17), Sn1-Lpc (20:5) [extracellular]
   Genes: ATP8B1 or ATP8B2 or ABCA1 or ATP10A
   Evidence: PMID 9070263, 11355874, 25947375

3933. Transport of 1-Eicosapentenoylglycerophosphocholine (Delta 5, 8, 11, 14, 17), Sn1-Lpc (20:5), Vescicular (MAR11670), EC 3.6.3.44, 3.6.3.1
   1-Eicosapentenoylglycerophosphocholine (Delta 5, 8, 11, 14, 17), Sn1-Lpc (20:5) [extracellular] → 1-Eicosapentenoylglycerophosphocholine (Delta 5, 8, 11, 14, 17), Sn1-Lpc (20:5) [cytosol]
   Evidence: PMID 10856719

3934. Transport of 1-Docosatetraenoylglycerophosphocholine (Delta 7, 10, 13, 16), Sn1-Lpc (22:4) (MAR11606), EC 3.6.3.44, 3.6.3.1
   ATP [cytosol] + H2O [cytosol] + 1-Docosatetraenoylglycerophosphocholine (Delta 7, 10, 13, 16), Sn1-Lpc (22:4) [cytosol] → ADP [cytosol] + H+ [cytosol] + Pi [cytosol] + 1-Docosatetraenoylglycerophosphocholine (Delta 7, 10, 13, 16), Sn1-Lpc (22:4) [extracellular]
   Genes: ATP8B1 or ATP8B2 or ABCA1 or ATP10A
   Evidence: PMID 9070263, 11355874, 25947375

3935. Transport of 1-Docosatetraenoylglycerophosphocholine (Delta 7, 10, 13, 16), Sn1-Lpc (22:4), Vescicular (MAR11671), EC 3.6.3.44, 3.6.3.1
   1-Docosatetraenoylglycerophosphocholine (Delta 7, 10, 13, 16), Sn1-Lpc (22:4) [extracellular] → 1-Docosatetraenoylglycerophosphocholine (Delta 7, 10, 13, 16), Sn1-Lpc (22:4) [cytosol]
   Evidence: PMID 10856719

3936. Transport of 1-Docosapentenoylglycerophosphocholine (Delta 7, 10, 13, 16, 19), Sn1-Lpc (22:5)-W3 (MAR11607), EC 3.6.3.44, 3.6.3.1
   ATP [cytosol] + H2O [cytosol] + 1-Docosapentenoylglycerophosphocholine (Delta 7, 10, 13, 16, 19), Sn1-Lpc (22:5)-W3 [cytosol] → ADP [cytosol] + H+ [cytosol] + Pi [cytosol] + 1-Docosapentenoylglycerophosphocholine (Delta 7, 10, 13, 16, 19), Sn1-Lpc (22:5)-W3 [extracellular]
   Genes: ATP8B1 or ATP8B2 or ABCA1 or ATP10A
   Evidence: PMID 9070263, 11355874, 25947375

3937. Transport of 1-Docosapentenoylglycerophosphocholine (Delta 7, 10, 13, 16, 19), Sn1-Lpc (22:5)-W3, Vescicular (MAR11672), EC 3.6.3.44, 3.6.3.1
   1-Docosapentenoylglycerophosphocholine (Delta 7, 10, 13, 16, 19), Sn1-Lpc (22:5)-W3 [extracellular] → 1-Docosapentenoylglycerophosphocholine (Delta 7, 10, 13, 16, 19), Sn1-Lpc (22:5)-W3 [cytosol]
   Evidence: PMID 10856719

3938. Transport of 1-Docosapentenoylglycerophosphocholine (Delta 4, 7, 10, 13, 16), Sn1-Lpc (22:5)-W6 (MAR11608), EC 3.6.3.44, 3.6.3.1
   ATP [cytosol] + H2O [cytosol] + 1-Docosapentenoylglycerophosphocholine (Delta 4, 7, 10, 13, 16), Sn1-Lpc (22:5)-W6 [cytosol] → ADP [cytosol] + H+ [cytosol] + Pi [cytosol] + 1-Docosapentenoylglycerophosphocholine (Delta 4, 7, 10, 13, 16), Sn1-Lpc (22:5)-W6 [extracellular]
   Genes: ATP8B1 or ATP8B2 or ABCA1 or ATP10A
   Evidence: PMID 9070263, 11355874, 25947375

3939. Transport of 1-Docosapentenoylglycerophosphocholine (Delta 4, 7, 10, 13, 16), Sn1-Lpc (22:5)-W6, Vescicular (MAR11673), EC 3.6.3.44, 3.6.3.1
   1-Docosapentenoylglycerophosphocholine (Delta 4, 7, 10, 13, 16), Sn1-Lpc (22:5)-W6 [extracellular] → 1-Docosapentenoylglycerophosphocholine (Delta 4, 7, 10, 13, 16), Sn1-Lpc (22:5)-W6 [cytosol]
   Evidence: PMID 10856719

3940. Transport of 1-Lignocericylglycerophosphocholine (24:0), Lysopc A C24 (MAR11609), EC 3.6.3.44, 3.6.3.1
   ATP [cytosol] + H2O [cytosol] + 1-Lignocericylglycerophosphocholine (24:0), Lysopc A C24 [cytosol] → ADP [cytosol] + H+ [cytosol] + Pi [cytosol] + 1-Lignocericylglycerophosphocholine (24:0), Lysopc A C24 [extracellular]
   Genes: ATP8B1 or ATP8B2 or ABCA1 or ATP10A
   Evidence: PMID 9070263, 11355874, 25947375

3941. Transport of 1-Lignocericylglycerophosphocholine (24:0), Lysopc A C24, Vescicular (MAR11675), EC 3.6.3.44, 3.6.3.1
   1-Lignocericylglycerophosphocholine (24:0), Lysopc A C24 [extracellular] → 1-Lignocericylglycerophosphocholine (24:0), Lysopc A C24 [cytosol]
   Evidence: PMID 10856719

3942. Transport of 1-Oleoylglycerophosphocholine (Delta 9) (MAR11610), EC 3.6.3.44, 3.6.3.1
   ATP [cytosol] + H2O [cytosol] + 1-Oleoylglycerophosphocholine (Delta 9) [cytosol] → ADP [cytosol] + H+ [cytosol] + Pi [cytosol] + 1-Oleoylglycerophosphocholine (Delta 9) [extracellular]
   Genes: ATP8B1 or ATP8B2 or ABCA1 or ATP10A
   Evidence: PMID 9070263, 11355874, 25947375

3943. Transport of 1-Oleoylglycerophosphocholine (Delta 9), Vescicular (MAR11676), EC 3.6.3.44, 3.6.3.1
   1-Oleoylglycerophosphocholine (Delta 9) [extracellular] → 1-Oleoylglycerophosphocholine (Delta 9) [cytosol]
   Evidence: PMID 10856719

3944. Transport of 1-Palmitoleoylglycerophosphocholine (Delta 9) (MAR11611), EC 3.6.3.44, 3.6.3.1
   ATP [cytosol] + H2O [cytosol] + 1-Palmitoleoylglycerophosphocholine (Delta 9) [cytosol] → ADP [cytosol] + H+ [cytosol] + Pi [cytosol] + 1-Palmitoleoylglycerophosphocholine (Delta 9) [extracellular]
   Genes: ATP8B1 or ATP8B2 or ABCA1 or ATP10A
   Evidence: PMID 9070263, 11355874, 25947375

3945. Transport of 1-Palmitoleoylglycerophosphocholine (Delta 9), Vescicular (MAR11678), EC 3.6.3.44, 3.6.3.1
   1-Palmitoleoylglycerophosphocholine (Delta 9) [extracellular] → 1-Palmitoleoylglycerophosphocholine (Delta 9) [cytosol]
   Evidence: PMID 10856719

3946. Transport of 1-Stearoylglycerophosphocholine (MAR11612), EC 3.6.3.44, 3.6.3.1
   ATP [cytosol] + H2O [cytosol] + 1-Stearoylglycerophosphocholine [cytosol] → ADP [cytosol] + H+ [cytosol] + Pi [cytosol] + 1-Stearoylglycerophosphocholine [extracellular]
   Genes: ATP8B1 or ATP8B2 or ABCA1 or ATP10A
   Evidence: PMID 9070263, 11355874, 25947375

3947. Transport of 1-Stearoylglycerophosphocholine, Vescicular (MAR11679), EC 3.6.3.44, 3.6.3.1
   1-Stearoylglycerophosphocholine [extracellular] → 1-Stearoylglycerophosphocholine [cytosol]
   Evidence: PMID 10856719

3948. Transport of 1-Didecanoylglycerophosphoethanolamine (C12:0 Pe) (MAR11613), EC 3.6.3.1
   ATP [cytosol] + H2O [cytosol] + 1-Didecanoylglycerophosphoethanolamine (C12:0 Pe) [cytosol] → ADP [cytosol] + H+ [cytosol] + Pi [cytosol] + 1-Didecanoylglycerophosphoethanolamine (C12:0 Pe) [extracellular]
   Genes: ATP11A or ATP11C
   Evidence: PMID 25947375

3949. Transport of 1-Didecanoylglycerophosphoethanolamine (C12:0 Pe), Vescicular (MAR11680), EC 3.6.3.44, 3.6.3.1
   1-Didecanoylglycerophosphoethanolamine (C12:0 Pe) [extracellular] → 1-Didecanoylglycerophosphoethanolamine (C12:0 Pe) [cytosol]
   Evidence: PMID 10856719

3950. Transport of 1-Tridecanoylglycerophosphoethanolamine (C13:0 Pe) (MAR11614), EC 3.6.3.1
   ATP [cytosol] + H2O [cytosol] + 1-Tridecanoylglycerophosphoethanolamine (C13:0 Pe) [cytosol] → ADP [cytosol] + H+ [cytosol] + Pi [cytosol] + 1-Tridecanoylglycerophosphoethanolamine (C13:0 Pe) [extracellular]
   Genes: ATP11A or ATP11C
   Evidence: PMID 25947375

3951. Transport of 1-Tridecanoylglycerophosphoethanolamine (C13:0 Pe), Vescicular (MAR11681), EC 3.6.3.44, 3.6.3.1
   1-Tridecanoylglycerophosphoethanolamine (C13:0 Pe) [extracellular] → 1-Tridecanoylglycerophosphoethanolamine (C13:0 Pe) [cytosol]
   Evidence: PMID 10856719

3952. Transport of 1-Myristoylglycerophosphoethanolamine (C14:0 Pe) (MAR11615), EC 3.6.3.1
   ATP [cytosol] + H2O [cytosol] + 1-Myristoylglycerophosphoethanolamine (C14:0 Pe) [cytosol] → ADP [cytosol] + H+ [cytosol] + Pi [cytosol] + 1-Myristoylglycerophosphoethanolamine (C14:0 Pe) [extracellular]
   Genes: ATP11A or ATP11C
   Evidence: PMID 25947375

3953. Transport of 1-Myristoylglycerophosphoethanolamine (C14:0 Pe), Vescicular (MAR11682), EC 3.6.3.44, 3.6.3.1
   1-Myristoylglycerophosphoethanolamine (C14:0 Pe) [extracellular] → 1-Myristoylglycerophosphoethanolamine (C14:0 Pe) [cytosol]
   Evidence: PMID 10856719

3954. Transport of 1-Pentadecanoylglycerophosphoethanolamine (C15:0 Pe) (MAR11616), EC 3.6.3.1
   ATP [cytosol] + H2O [cytosol] + 1-Pentadecanoylglycerophosphoethanolamine (C15:0 Pe) [cytosol] → ADP [cytosol] + H+ [cytosol] + Pi [cytosol] + 1-Pentadecanoylglycerophosphoethanolamine (C15:0 Pe) [extracellular]
   Genes: ATP11A or ATP11C
   Evidence: PMID 25947375

3955. Transport of 1-Pentadecanoylglycerophosphoethanolamine (C15:0 Pe), Vescicular (MAR11683), EC 3.6.3.44, 3.6.3.1
   1-Pentadecanoylglycerophosphoethanolamine (C15:0 Pe) [extracellular] → 1-Pentadecanoylglycerophosphoethanolamine (C15:0 Pe) [cytosol]
   Evidence: PMID 10856719

3956. Transport of 1-Hexadecenoylglycerophosphoethanolamine (C16:1 Pe, Delta 9) (MAR11617), EC 3.6.3.1
   ATP [cytosol] + H2O [cytosol] + 1-Hexadecenoylglycerophosphoethanolamine (C16:1 Pe, Delta 9) [cytosol] → ADP [cytosol] + H+ [cytosol] + Pi [cytosol] + 1-Hexadecenoylglycerophosphoethanolamine (C16:1 Pe, Delta 9) [extracellular]
   Genes: ATP11A or ATP11C
   Evidence: PMID 25947375

3957. Transport of 1-Hexadecenoylglycerophosphoethanolamine (C16:1 Pe, Delta 9), Vescicular (MAR11684), EC 3.6.3.44, 3.6.3.1
   1-Hexadecenoylglycerophosphoethanolamine (C16:1 Pe, Delta 9) [extracellular] → 1-Hexadecenoylglycerophosphoethanolamine (C16:1 Pe, Delta 9) [cytosol]
   Evidence: PMID 10856719

3958. Transport of 1-Heptadecanoylglycerophosphoethanolamine (C17:0 Pe) (MAR11618), EC 3.6.3.1
   ATP [cytosol] + H2O [cytosol] + 1-Heptadecanoylglycerophosphoethanolamine (C17:0 Pe) [cytosol] → ADP [cytosol] + H+ [cytosol] + Pi [cytosol] + 1-Heptadecanoylglycerophosphoethanolamine (C17:0 Pe) [extracellular]
   Genes: ATP11A or ATP11C
   Evidence: PMID 25947375

3959. Transport of 1-Heptadecanoylglycerophosphoethanolamine (C17:0 Pe), Vescicular (MAR11685), EC 3.6.3.44, 3.6.3.1
   1-Heptadecanoylglycerophosphoethanolamine (C17:0 Pe) [extracellular] → 1-Heptadecanoylglycerophosphoethanolamine (C17:0 Pe) [cytosol]
   Evidence: PMID 10856719

3960. 1-Eicosatrienoylglycerophosphoethanolamine (Delta 11, 14, 17), Lpe (20:3) (MAR11619), EC 3.6.3.1
   ATP [cytosol] + H2O [cytosol] + 1-Eicosatrienoylglycerophosphoethanolamine (Delta 11, 14, 17), Lpe (20:3) [cytosol] → ADP [cytosol] + H+ [cytosol] + Pi [cytosol] + 1-Eicosatrienoylglycerophosphoethanolamine (Delta 11, 14, 17), Lpe (20:3) [extracellular]
   Genes: ATP11A or ATP11C
   Evidence: PMID 25947375

3961. 1-Eicosatrienoylglycerophosphoethanolamine (Delta 11, 14, 17), Lpe (20:3), Vescicular (MAR11686), EC 3.6.3.44, 3.6.3.1
   1-Eicosatrienoylglycerophosphoethanolamine (Delta 11, 14, 17), Lpe (20:3) [extracellular] → 1-Eicosatrienoylglycerophosphoethanolamine (Delta 11, 14, 17), Lpe (20:3) [cytosol]
   Evidence: PMID 10856719

3962. Transport of 1-Docosahexenoylglyceroethanolamine (Delta 4, 7, 10, 13, 16, 19), Lpe (22:6) (MAR11620), EC 3.6.3.1
   ATP [cytosol] + H2O [cytosol] + 1-Docosahexenoylglyceroethanolamine (Delta 4, 7, 10, 13, 16, 19), Lpe (22:6) [cytosol] → ADP [cytosol] + H+ [cytosol] + Pi [cytosol] + 1-Docosahexenoylglyceroethanolamine (Delta 4, 7, 10, 13, 16, 19), Lpe (22:6) [extracellular]
   Genes: ATP11A or ATP11C
   Evidence: PMID 25947375

3963. Transport of 1-Docosahexenoylglyceroethanolamine (Delta 4, 7, 10, 13, 16, 19), Lpe (22:6), Vescicular (MAR11687), EC 3.6.3.44, 3.6.3.1
   1-Docosahexenoylglyceroethanolamine (Delta 4, 7, 10, 13, 16, 19), Lpe (22:6) [extracellular] → 1-Docosahexenoylglyceroethanolamine (Delta 4, 7, 10, 13, 16, 19), Lpe (22:6) [cytosol]
   Evidence: PMID 10856719

3964. Transport of 2-Linoleoylglycerophosphoethanolamine (MAR11621), EC 3.6.3.1
   ATP [cytosol] + H2O [cytosol] + 2-Linoleoylglycerophosphoethanolamine [cytosol] → ADP [cytosol] + H+ [cytosol] + Pi [cytosol] + 2-Linoleoylglycerophosphoethanolamine [extracellular]
   Genes: ATP11A or ATP11C
   Evidence: PMID 25947375

3965. Transport of 2-Linoleoylglycerophosphoethanolamine, Vescicular (MAR11688), EC 3.6.3.44, 3.6.3.1
   2-Linoleoylglycerophosphoethanolamine [extracellular] → 2-Linoleoylglycerophosphoethanolamine [cytosol]
   Evidence: PMID 10856719

3966. Transport of 1-Arachidonoyl-Sn-Glycero-3-Phosphoethanolamine (MAR11622), EC 3.6.3.1
   ATP [cytosol] + H2O [cytosol] + 1-Arachidonoyl-Sn-Glycero-3-Phosphoethanolamine [cytosol] → ADP [cytosol] + H+ [cytosol] + Pi [cytosol] + 1-Arachidonoyl-Sn-Glycero-3-Phosphoethanolamine [extracellular]
   Genes: ATP11A or ATP11C
   Evidence: PMID 25947375

3967. Transport of 1-Arachidonoyl-Sn-Glycero-3-Phosphoethanolamine, Vescicular (MAR11689), EC 3.6.3.44, 3.6.3.1
   1-Arachidonoyl-Sn-Glycero-3-Phosphoethanolamine [extracellular] → 1-Arachidonoyl-Sn-Glycero-3-Phosphoethanolamine [cytosol]
   Evidence: PMID 10856719

3968. Transport of 1-Dihomo-Linolenoylglycerophosphoethanolamine (20:3, Delta 8, 11, 14) (MAR11623), EC 3.6.3.1
   ATP [cytosol] + H2O [cytosol] + 1-Dihomo-Linolenoylglycerophosphoethanolamine (20:3, Delta 8, 11, 14) [cytosol] → ADP [cytosol] + H+ [cytosol] + Pi [cytosol] + 1-Dihomo-Linolenoylglycerophosphoethanolamine (20:3, Delta 8, 11, 14) [extracellular]
   Genes: ATP11A or ATP11C
   Evidence: PMID 25947375

3969. Transport of 1-Dihomo-Linolenoylglycerophosphoethanolamine (20:3, Delta 8, 11, 14), Vescicular (MAR11690), EC 3.6.3.44, 3.6.3.1
   1-Dihomo-Linolenoylglycerophosphoethanolamine (20:3, Delta 8, 11, 14) [extracellular] → 1-Dihomo-Linolenoylglycerophosphoethanolamine (20:3, Delta 8, 11, 14) [cytosol]
   Evidence: PMID 10856719

3970. Transport of 1-Linoleoylglycerophosphoethanolamine (Delta 9, 12) (MAR11624), EC 3.6.3.1
   ATP [cytosol] + H2O [cytosol] + 1-Linoleoylglycerophosphoethanolamine (Delta 9,12) [cytosol] → ADP [cytosol] + H+ [cytosol] + Pi [cytosol] + 1-Linoleoylglycerophosphoethanolamine (Delta 9,12) [extracellular]
   Genes: ATP11A or ATP11C
   Evidence: PMID 25947375

3971. Transport of 1-Linoleoylglycerophosphoethanolamine (Delta 9, 12), Vescicular (MAR11691), EC 3.6.3.44, 3.6.3.1
   1-Linoleoylglycerophosphoethanolamine (Delta 9,12) [extracellular] → 1-Linoleoylglycerophosphoethanolamine (Delta 9,12) [cytosol]
   Evidence: PMID 10856719

3972. Transport of 1-Palmitoylglycerophosphoethanolamine (MAR11625), EC 3.6.3.1
   ATP [cytosol] + H2O [cytosol] + 1-Palmitoylglycerophosphoethanolamine [cytosol] → ADP [cytosol] + H+ [cytosol] + Pi [cytosol] + 1-Palmitoylglycerophosphoethanolamine [extracellular]
   Genes: ATP11A or ATP11C
   Evidence: PMID 25947375

3973. Transport of 1-Palmitoylglycerophosphoethanolamine, Vescicular (MAR11693), EC 3.6.3.1
   1-Palmitoylglycerophosphoethanolamine [extracellular] → 1-Palmitoylglycerophosphoethanolamine [cytosol]
   Evidence: PMID 10856719

3974. Transport of 1-Oleoylglycerophosphoethanolamine (Delta 9) (MAR11626), EC 3.6.3.1
   ATP [cytosol] + H2O [cytosol] + 1-Oleoylglycerophosphoethanolamine (Delta 9) [cytosol] → ADP [cytosol] + H+ [cytosol] + Pi [cytosol] + 1-Oleoylglycerophosphoethanolamine (Delta 9) [extracellular]
   Genes: ATP11A or ATP11C
   Evidence: PMID 25947375

3975. Transport of 1-Oleoylglycerophosphoethanolamine (Delta 9), Vescicular (MAR11692), EC 3.6.3.1
   1-Oleoylglycerophosphoethanolamine (Delta 9) [extracellular] → 1-Oleoylglycerophosphoethanolamine (Delta 9) [cytosol]
   Evidence: PMID 10856719

3976. Transport of 1-Palmitoylglycerophosphocholine (MAR11627), EC 3.6.3.44, 3.6.3.1
   ATP [cytosol] + H2O [cytosol] + 1-Palmitoylglycerophosphocholine [cytosol] → ADP [cytosol] + H+ [cytosol] + Pi [cytosol] + 1-Palmitoylglycerophosphocholine [extracellular]
   Genes: ATP8B1 or ATP8B2 or ABCA1 or ATP10A
   Evidence: PMID 9070263, 11355874, 25947375

3977. Transport of 1-Palmitoylglycerophosphocholine, Vescicular (MAR11677), EC 3.6.3.44, 3.6.3.1
   1-Palmitoylglycerophosphocholine [extracellular] → 1-Palmitoylglycerophosphocholine [cytosol]
   Evidence: PMID 10856719

3978. Transport of 1-Stearoylglycerophosphoethanolamine (MAR11628), EC 3.6.3.1
   ATP [cytosol] + H2O [cytosol] + 1-Stearoylglycerophosphoethanolamine [cytosol] → ADP [cytosol] + H+ [cytosol] + Pi [cytosol] + 1-Stearoylglycerophosphoethanolamine [extracellular]
   Genes: ATP11A or ATP11C
   Evidence: PMID 25947375

3979. Transport of 1-Stearoylglycerophosphoethanolamine, Vescicular (MAR11694), EC 3.6.3.1
   1-Stearoylglycerophosphoethanolamine [extracellular] → 1-Stearoylglycerophosphoethanolamine [cytosol]
   Evidence: PMID 10856719

3980. Transport of Sphingomyelin (D18:0/24:1) (MAR11630)
   Sm (D18:0/24:1), Sphingomyelin [cytosol] → Sm (D18:0/24:1), Sphingomyelin [extracellular]

3981. Transport of Sphingomyelin (D18:0/24:1) Vescicular Transport (MAR11697), EC 3.6.3.1
   Sm (D18:0/24:1), Sphingomyelin [extracellular] → Sm (D18:0/24:1), Sphingomyelin [cytosol]
   Evidence: PMID 11581500, 10856719

3982. Transport of Sphingomyelin (D18:0/24:1), Active Transport (MAR11696), EC 3.6.3.44
   ATP [cytosol] + H2O [cytosol] + Sm (D18:0/24:1), Sphingomyelin [cytosol] → ADP [cytosol] + H+ [cytosol] + Pi [cytosol] + Sm (D18:0/24:1), Sphingomyelin [extracellular]
   Genes: ABCB1 or ABCC1

3983. Transport of Sphingomyelin (D18:1/14:0) (MAR11631)
   Sm (D18:1/14:0), Sphingomyelin [cytosol] → Sm (D18:1/14:0), Sphingomyelin [extracellular]

3984. Transport of Sphingomyelin (D18:1/14:0), Vescicular Transport (MAR11699), EC 3.6.3.1
   Sm (D18:1/14:0), Sphingomyelin [extracellular] → Sm (D18:1/14:0), Sphingomyelin [cytosol]
   Evidence: PMID 11581500, 10856719

3985. Transport of Sphingomyelin (D18:1/14:0), Active Transport (MAR11698), EC 3.6.3.44
   ATP [cytosol] + H2O [cytosol] + Sm (D18:1/14:0), Sphingomyelin [cytosol] → ADP [cytosol] + H+ [cytosol] + Pi [cytosol] + Sm (D18:1/14:0), Sphingomyelin [extracellular]
   Genes: ABCB1 or ABCC1

3986. Transport of Sphingomyelin (D18:1/15:0) (MAR11632)
   Sm (D18:1/15:0), Sphingomyelin [cytosol] → Sm (D18:1/15:0), Sphingomyelin [extracellular]

3987. Transport of Sphingomyelin (D18:1/15:0), Vescicular Transport (MAR11701), EC 3.6.3.1
   Sm (D18:1/15:0), Sphingomyelin [extracellular] → Sm (D18:1/15:0), Sphingomyelin [cytosol]
   Evidence: PMID 11581500, 10856719

3988. Transport of Sphingomyelin (D18:1/15:0), Active Transport (MAR11700), EC 3.6.3.44
   ATP [cytosol] + H2O [cytosol] + Sm (D18:1/15:0), Sphingomyelin [cytosol] → ADP [cytosol] + H+ [cytosol] + Pi [cytosol] + Sm (D18:1/15:0), Sphingomyelin [extracellular]
   Genes: ABCB1 or ABCC1

3989. Transport of Sphingomyelin (D18:1/16:0) (MAR11633)
   Sm (D18:1/16:0), Sphingomyelin [cytosol] → Sm (D18:1/16:0), Sphingomyelin [extracellular]

3990. Transport of Sphingomyelin (D18:1/16:0), Vescicular Transport (MAR11703), EC 3.6.3.1
   Sm (D18:1/16:0), Sphingomyelin [extracellular] → Sm (D18:1/16:0), Sphingomyelin [cytosol]
   Evidence: PMID 11581500, 10856719

3991. Transport of Sphingomyelin (D18:1/16:0), Active Transport (MAR11702), EC 3.6.3.44
   ATP [cytosol] + H2O [cytosol] + Sm (D18:1/16:0), Sphingomyelin [cytosol] → ADP [cytosol] + H+ [cytosol] + Pi [cytosol] + Sm (D18:1/16:0), Sphingomyelin [extracellular]
   Genes: ABCB1 or ABCC1

3992. Transport of Sphingomyelin (D18:1/16:1) (MAR11634)
   Sm (D18:1/16:1), Sphingomyelin [cytosol] → Sm (D18:1/16:1), Sphingomyelin [extracellular]

3993. Transport of Sphingomyelin (D18:1/16:1), Vescicular Transport (MAR11705), EC 3.6.3.1
   Sm (D18:1/16:1), Sphingomyelin [extracellular] → Sm (D18:1/16:1), Sphingomyelin [cytosol]
   Evidence: PMID 11581500, 10856719

3994. Transport of Sphingomyelin (D18:1/16:1), Active Transport (MAR11704), EC 3.6.3.44
   ATP [cytosol] + H2O [cytosol] + Sm (D18:1/16:1), Sphingomyelin [cytosol] → ADP [cytosol] + H+ [cytosol] + Pi [cytosol] + Sm (D18:1/16:1), Sphingomyelin [extracellular]
   Genes: ABCB1 or ABCC1

3995. Transport of Sphingomyelin (D18:1/17:0) (MAR11635), EC 2.3.1.13
   Sm (D18:1/17:0), Sphingomyelin [cytosol] → Sm (D18:1/17:0), Sphingomyelin [extracellular]

3996. Transport of Sphingomyelin (D18:1/17:0), Vescicular (MAR11707), EC 3.6.3.1
   Sm (D18:1/17:0), Sphingomyelin [extracellular] → Sm (D18:1/17:0), Sphingomyelin [cytosol]
   Evidence: PMID 11581500, 10856719

3997. Transport of Sphingomyelin (D18:1/17:0), Active (MAR11706), EC 3.6.3.44
   ATP [cytosol] + H2O [cytosol] + Sm (D18:1/17:0), Sphingomyelin [cytosol] → ADP [cytosol] + H+ [cytosol] + Pi [cytosol] + Sm (D18:1/17:0), Sphingomyelin [extracellular]
   Genes: ABCB1 or ABCC1

3998. Transport of Sphingomyelin (D18:1/18:0) (MAR11636)
   Sm (D18:1/18:0), Sphingomyelin [cytosol] → Sm (D18:1/18:0), Sphingomyelin [extracellular]

3999. Transport of Sphingomyelin (D18:1/18:0), Vescicular (MAR11709)
   Sm (D18:1/18:0), Sphingomyelin [extracellular] → Sm (D18:1/18:0), Sphingomyelin [cytosol]
   Evidence: PMID 11581500, 10856719

4000. Transport of Sphingomyelin (D18:1/18:0), Active (MAR11708), EC 3.6.3.44
   ATP [cytosol] + H2O [cytosol] + Sm (D18:1/18:0), Sphingomyelin [cytosol] → ADP [cytosol] + H+ [cytosol] + Pi [cytosol] + Sm (D18:1/18:0), Sphingomyelin [extracellular]
   Genes: ABCB1 or ABCC1

4001. Transport of Sphingomyelin (D18:1/18:1) (MAR11637)
   Sm (D18:1/18:1), Sphingomyelin [cytosol] → Sm (D18:1/18:1), Sphingomyelin [extracellular]

4002. Transport of Sphingomyelin (D18:1/18:1), Vescicular (MAR11711)
   Sm (D18:1/18:1), Sphingomyelin [extracellular] → Sm (D18:1/18:1), Sphingomyelin [cytosol]
   Evidence: PMID 11581500, 10856719

4003. Transport of Sphingomyelin (D18:1/18:1), Active (MAR11710), EC 3.6.3.44
   ATP [cytosol] + H2O [cytosol] + Sm (D18:1/18:1), Sphingomyelin [cytosol] → ADP [cytosol] + H+ [cytosol] + Pi [cytosol] + Sm (D18:1/18:1), Sphingomyelin [extracellular]
   Genes: ABCB1 or ABCC1

4004. Transport of Sphingomyelin (D18:1/20:0) (MAR11638)
   Sm (D18:1/20:0), Sphingomyelin [cytosol] → Sm (D18:1/20:0), Sphingomyelin [extracellular]

4005. Transport of Sphingomyelin (D18:1/20:0), Vescicular (MAR11713)
   Sm (D18:1/20:0), Sphingomyelin [extracellular] → Sm (D18:1/20:0), Sphingomyelin [cytosol]
   Evidence: PMID 11581500, 10856719

4006. Transport of Sphingomyelin (D18:1/20:0), Active (MAR11712), EC 3.6.3.44
   ATP [cytosol] + H2O [cytosol] + Sm (D18:1/20:0), Sphingomyelin [cytosol] → ADP [cytosol] + H+ [cytosol] + Pi [cytosol] + Sm (D18:1/20:0), Sphingomyelin [extracellular]
   Genes: ABCB1 or ABCC1

4007. Transport of Sphingomyelin (D18:1/20:1) (MAR11639)
   Sm (D18:1/20:1), Sphingomyelin [cytosol] → Sm (D18:1/20:1), Sphingomyelin [extracellular]

4008. Transport of Sphingomyelin (D18:1/20:1), Vescicular (MAR11715)
   Sm (D18:1/20:1), Sphingomyelin [extracellular] → Sm (D18:1/20:1), Sphingomyelin [cytosol]
   Evidence: PMID 11581500, 10856719

4009. Transport of Sphingomyelin (D18:1/20:1), Active (MAR11714), EC 3.6.3.44
   ATP [cytosol] + H2O [cytosol] + Sm (D18:1/20:1), Sphingomyelin [cytosol] → ADP [cytosol] + H+ [cytosol] + Pi [cytosol] + Sm (D18:1/20:1), Sphingomyelin [extracellular]
   Genes: ABCB1 or ABCC1

4010. Transport of Sphingomyelin (D18:1/21:0) (MAR11640)
   Sm (D18:1/21:0), Sphingomyelin [cytosol] → Sm (D18:1/21:0), Sphingomyelin [extracellular]

4011. Transport of Sphingomyelin (D18:1/21:0), Vescicular (MAR11717)
   Sm (D18:1/21:0), Sphingomyelin [extracellular] → Sm (D18:1/21:0), Sphingomyelin [cytosol]
   Evidence: PMID 11581500, 10856719

4012. Transport of Sphingomyelin (D18:1/21:0), Active (MAR11716), EC 3.6.3.44
   ATP [cytosol] + H2O [cytosol] + Sm (D18:1/21:0), Sphingomyelin [cytosol] → ADP [cytosol] + H+ [cytosol] + Pi [cytosol] + Sm (D18:1/21:0), Sphingomyelin [extracellular]
   Genes: ABCB1 or ABCC1

4013. Transport of Sphingomyelin (D18:1/22:0) (MAR11641)
   Sm (D18:1/22:0), Sphingomyelin [cytosol] → Sm (D18:1/22:0), Sphingomyelin [extracellular]

4014. Transport of Sphingomyelin (D18:1/22:0), Vescicular Transport (MAR11719)
   Sm (D18:1/22:0), Sphingomyelin [extracellular] → Sm (D18:1/22:0), Sphingomyelin [cytosol]
   Evidence: PMID 11581500, 10856719

4015. Transport of Sphingomyelin (D18:1/22:0), Active Transport (MAR11718), EC 3.6.3.44
   ATP [cytosol] + H2O [cytosol] + Sm (D18:1/22:0), Sphingomyelin [cytosol] → ADP [cytosol] + H+ [cytosol] + Pi [cytosol] + Sm (D18:1/22:0), Sphingomyelin [extracellular]
   Genes: ABCB1 or ABCC1

4016. Transport of Sphingomyelin (D18:1/22:1) (MAR11642), EC 2.3.1.13
   Sm (D18:1/22:1), Sphingomyelin [cytosol] → Sm (D18:1/22:1), Sphingomyelin [extracellular]

4017. Transport of Sphingomyelin (D18:1/22:1), Vescicular (MAR11721)
   Sm (D18:1/22:1), Sphingomyelin [extracellular] → Sm (D18:1/22:1), Sphingomyelin [cytosol]
   Evidence: PMID 11581500, 10856719

4018. Transport of Sphingomyelin (D18:1/22:1), Active (MAR11720), EC 3.6.3.44
   ATP [cytosol] + H2O [cytosol] + Sm (D18:1/22:1), Sphingomyelin [cytosol] → ADP [cytosol] + H+ [cytosol] + Pi [cytosol] + Sm (D18:1/22:1), Sphingomyelin [extracellular]
   Genes: ABCB1 or ABCC1

4019. Transport of Sphingomyelin (D18:1/23:0) (MAR11643)
   Sm (D18:1/23:0), Sphingomyelin [cytosol] → Sm (D18:1/23:0), Sphingomyelin [extracellular]

4020. Transport of Sphingomyelin (D18:1/23:0), Vescicular (MAR11723)
   Sm (D18:1/23:0), Sphingomyelin [extracellular] → Sm (D18:1/23:0), Sphingomyelin [cytosol]
   Evidence: PMID 11581500, 10856719

4021. Transport of Sphingomyelin (D18:1/23:0), Active (MAR11722), EC 3.6.3.44
   ATP [cytosol] + H2O [cytosol] + Sm (D18:1/23:0), Sphingomyelin [cytosol] → ADP [cytosol] + H+ [cytosol] + Pi [cytosol] + Sm (D18:1/23:0), Sphingomyelin [extracellular]
   Genes: ABCB1 or ABCC1

4022. Transport of Sphingomyelin (D18:0/24:0) (MAR11644)
   Sm (D18:0/24:0), Sphingomyelin [cytosol] → Sm (D18:0/24:0), Sphingomyelin [extracellular]

4023. Transport of Sphingomyelin (D18:0/24:0), Vescicular Transport (MAR11725)
   Sm (D18:0/24:0), Sphingomyelin [extracellular] → Sm (D18:0/24:0), Sphingomyelin [cytosol]
   Evidence: PMID 11581500, 10856719

4024. Transport of Sphingomyelin (D18:0/24:0), Active Transport (MAR11724), EC 3.6.3.44
   ATP [cytosol] + H2O [cytosol] + Sm (D18:0/24:0), Sphingomyelin [cytosol] → ADP [cytosol] + H+ [cytosol] + Pi [cytosol] + Sm (D18:0/24:0), Sphingomyelin [extracellular]
   Genes: ABCB1 or ABCC1

4025. Transport of Sphingomyelin (D18:0/25:0) (MAR11645)
   Sm (D18:0/25:0), Sphingomyelin [cytosol] → Sm (D18:0/25:0), Sphingomyelin [extracellular]

4026. Transport of Sphingomyelin (D18:0/25:0), Vescicular Transport (MAR11727)
   Sm (D18:0/25:0), Sphingomyelin [extracellular] → Sm (D18:0/25:0), Sphingomyelin [cytosol]
   Evidence: PMID 11581500, 10856719

4027. Transport of Sphingomyelin (D18:0/25:0), Active Transport (MAR11726), EC 3.6.3.44
   ATP [cytosol] + H2O [cytosol] + Sm (D18:0/25:0), Sphingomyelin [cytosol] → ADP [cytosol] + H+ [cytosol] + Pi [cytosol] + Sm (D18:0/25:0), Sphingomyelin [extracellular]
   Genes: ABCB1 or ABCC1

4028. Transport of 2-Hydroxy-Isocaproate, Extracellular, Uptake (MAR11728), EC 3.6.3.44
   2-Hydroxy-Isocaproate [extracellular] → 2-Hydroxy-Isocaproate [cytosol]

4029. Transport of 2-Hydroxy-Isocaproate, Extracellular, Secretion (MAR11729)
   2-Hydroxy-Isocaproate [cytosol] → 2-Hydroxy-Isocaproate [extracellular]

4030. Facilitated Diffusion via Aquaporin into Extracellular Space (MAR11775), EC 3.6.3.44
   methylamine [cytosol] ⇌ methylamine [extracellular]
   Genes: AQP8
   Evidence: PMID 15948717

4031. Transport via Proton Antiport (Ammonium Transporter Rh Type C Or Type B) into Extracellular Space (MAR11803)
   H+ [cytosol] + methylamine [extracellular] ⇌ H+ [extracellular] + methylamine [cytosol]
   Genes: RHBG or RHCG

4032. Uptake via Octn2 Transporter into Extracellular Space (MAR11808)
   Na+ [extracellular] + hexadecenoylcarnitine(9) [extracellular] → hexadecenoylcarnitine(9) [cytosol] + Na+ [cytosol]
   Genes: SLC1A5 or SLC22A5
   Evidence: PMID 9685390, 11306651

4033. Passive Diffusion into Extracellular Space (MAR11948)
   hexadecenoylcarnitine(9) [cytosol] ⇌ hexadecenoylcarnitine(9) [extracellular]
   Evidence: PMID 26037250

4034. Transport As Vitamin D (MAR11815)
   calcitriol [extracellular] → calcitriol [cytosol]
   Genes: NPC1L1 or SCARB1 or CD36

4035. Assumed Passive Diffusion into Extracellular Space (MAR11964)
   calcitriol [cytosol] → calcitriol [extracellular]

4036. Transport of Apo B, Extracellular (MAR11986)
   apoB100 [cytosol] → apoB100 [extracellular]

4037. Transport of Apo B, Extracellular (MAR11988)
   apoB100 [extracellular] → apoB100 [cytosol]

4038. Transport of Apo C1, Extracellular (MAR11989)
   apoC1 [cytosol] → apoC1 [extracellular]

4039. Transport of Apo C1, Extracellular (MAR11991)
   apoC1 [extracellular] → apoC1 [cytosol]

4040. Transport of Apo C2, Extracellular (MAR11992)
   apoC2 [cytosol] → apoC2 [extracellular]

4041. Transport of Apo C2, Extracellular (MAR11994)
   apoC2 [extracellular] → apoC2 [cytosol]

4042. Transport of Apo C3, Extracellular (MAR11995)
   apoC3 [cytosol] → apoC3 [extracellular]

4043. Transport of Apo C3, Extracellular (MAR11997)
   apoC3 [extracellular] → apoC3 [cytosol]

4044. Transport of Apo E, Extracellular (MAR11998)
   apoE [cytosol] → apoE [extracellular]

4045. Transport of Apo E, Extracellular (MAR12000)
   apoE [extracellular] → apoE [cytosol]

4046. MAR10082
   ATP [cytosol] + H2O [cytosol] + omega-muricholic acid [cytosol] → ADP [cytosol] + H+ [cytosol] + Pi [cytosol] + omega-muricholic acid [extracellular]
   Genes: ABCB11 or ABCC3
   Evidence: PMID 17404808, 19498215

4047. MAR10118
   2 Na+ [extracellular] + omega-muricholic acid [extracellular] → 2 Na+ [cytosol] + omega-muricholic acid [cytosol]
   Genes: SLC10A1
   Evidence: PMID 17404808, 19498215

4048. MAR10103
   ATP [cytosol] + H2O [cytosol] + hyocholic acid [cytosol] → ADP [cytosol] + H+ [cytosol] + Pi [cytosol] + hyocholic acid [extracellular]
   Genes: ABCB11 or ABCC3
   Evidence: PMID 17404808, 19498215

4049. MAR10119
   2 Na+ [extracellular] + hyocholic acid [extracellular] → 2 Na+ [cytosol] + hyocholic acid [cytosol]
   Genes: SLC10A1
   Evidence: PMID 17404808, 19498215

4050. MAR10110
   ATP [cytosol] + H2O [cytosol] + dehydrocholic acid [cytosol] → ADP [cytosol] + H+ [cytosol] + Pi [cytosol] + dehydrocholic acid [extracellular]
   Genes: ABCB11 or ABCC3
   Evidence: PMID 17404808, 19498215

4051. MAR10120
   2 Na+ [extracellular] + dehydrocholic acid [extracellular] → 2 Na+ [cytosol] + dehydrocholic acid [cytosol]
   Genes: SLC10A1
   Evidence: PMID 17404808, 19498215

4052. MAR10125
   ATP [cytosol] + H2O [cytosol] + tauro-hyodeoxycholic acid [cytosol] → ADP [cytosol] + H+ [cytosol] + Pi [cytosol] + tauro-hyodeoxycholic acid [extracellular]
   Genes: ABCB11 or ABCC3
   Evidence: PMID 17404808, 19498215

4053. MAR10127
   2 Na+ [extracellular] + tauro-hyodeoxycholic acid [extracellular] → 2 Na+ [cytosol] + tauro-hyodeoxycholic acid [cytosol]
   Genes: SLC10A1
   Evidence: PMID 17404808, 19498215

Boundary reactions, extracellular, both ways: lathosterol.